1781068.0 (lanl/friendlyNets): beta-Alanine metabolism
Organism: Microbulbifer flavimaris
4 reactions and 9 genes.
The model file names no subsystems; reactions are grouped by the subsystem or pathway that their identifiers have in BiGG, VMH, KEGG or MetaCyc, so a group may be only a fragment of its pathway.

1. L-Alanine:3-oxopropanoate aminotransferase (rxn00656_c0), EC 2.6.1.18
   3-Oxopropanoate + L-Alanine ⇌ Pyruvate + beta-Alanine  (cytosol)
   Genes: WP_067083364.1 or WP_067080068.1 or WP_067083322.1

2. 3-aminopropanal:NAD+ oxidoreductase (rxn00653_c0), EC 1.2.1.-, 1.2.1.19, 1.2.1.3
   NADH + 2 H+ + beta-Alanine ⇌ 3-Aminopropanal + H2O + NAD  (cytosol)
   Genes: WP_067079770.1 or WP_082679605.1 or WP_067083401.1 or WP_067085195.1

3. (R)-Pantoate:beta-alanine ligase (AMP-forming) (rxn01791_c0), EC 6.3.2.1
   Pantoate + ATP + beta-Alanine → PPi + AMP + 2 H+ + PAN  (cytosol)
   Genes: WP_067084961.1

4. L-aspartate 1-carboxy-lyase (beta-alanine-forming) (rxn00346_c0), EC 4.1.1.11, 4.1.1.15
   L-Aspartate + H+ → CO2 + beta-Alanine  (cytosol)
   Genes: WP_067084285.1

Genes: WP_067083364.1, WP_067080068.1, WP_067083322.1, WP_067084285.1, WP_067079770.1, WP_082679605.1, WP_067083401.1, WP_067085195.1, WP_067084961.1